A KEGG organism pathway
Organism: Paremcibacter congregatus (Prokaryotes > Bacteria > Alphaproteobacteria > Paremcibacter)
Genes are placed on KEGG's reference pathway by orthology. The organism may not use every step.

Reaction sequence 1
Step 1: Acetyl-[acyl-carrier protein] + Malonyl-[acyl-carrier protein] => Acetoacetyl-[acp]. Acetyl-[acyl-carrier protein] + Malonyl-[acyl-carrier protein] <=> Acetoacetyl-[acp] + CO2 + Acyl-carrier protein (R04355, EC 2.3.1.179). Catalysed by 3-oxoacyl-[acyl-carrier-protein] synthase II: fabF (FIV45_07105).
Step 2: Acetoacetyl-[acp] => (3R)-3-Hydroxybutanoyl-[acyl-carrier protein]. (3R)-3-Hydroxybutanoyl-[acyl-carrier protein] + NADP+ <=> Acetoacetyl-[acp] + NADPH + H+ (R04533, EC 1.1.1.100). Catalysed by 3-oxoacyl-[acyl-carrier protein] reductase: FIV45_05065, fabG (FIV45_07095).
Step 3: (3R)-3-Hydroxybutanoyl-[acyl-carrier protein] => But-2-enoyl-[acyl-carrier protein]. (3R)-3-Hydroxybutanoyl-[acyl-carrier protein] <=> But-2-enoyl-[acyl-carrier protein] + H2O (R04428, EC 4.2.1.59). Catalysed by 3-hydroxyacyl-[acyl-carrier-protein] dehydratase: fabZ (FIV45_10740).
Step 4: But-2-enoyl-[acyl-carrier protein] => Butyryl-[acp]. Butyryl-[acp] + NAD+ <=> But-2-enoyl-[acyl-carrier protein] + NADH + H+ (R04429, EC 1.3.1.9). Catalysed by enoyl-[acyl-carrier protein] reductase I: fabI (FIV45_05790); enoyl-[acyl-carrier protein] reductase II: FIV45_17765. Alternatively: Butyryl-[acp] + NADP+ <=> But-2-enoyl-[acyl-carrier protein] + NADPH + H+ (R04430, EC 1.3.1.10). Catalysed by enoyl-[acyl-carrier protein] reductase I: fabI.
Step 5: Butyryl-[acp] + Malonyl-[acyl-carrier protein] => 3-Oxohexanoyl-[acp]. Butyryl-[acp] + Malonyl-[acyl-carrier protein] <=> 3-Oxohexanoyl-[acp] + CO2 + Acyl-carrier protein (R04952, EC 2.3.1.179). Catalysed by 3-oxoacyl-[acyl-carrier-protein] synthase II: fabF.
Step 6: 3-Oxohexanoyl-[acp] => (3R)-3-Hydroxyhexanoyl-[acyl-carrier protein]. (3R)-3-Hydroxyhexanoyl-[acyl-carrier protein] + NADP+ <=> 3-Oxohexanoyl-[acp] + NADPH + H+ (R04953, EC 1.1.1.100). Catalysed by 3-oxoacyl-[acyl-carrier protein] reductase: FIV45_05065, fabG.
Step 7: (3R)-3-Hydroxyhexanoyl-[acyl-carrier protein] => trans-Hex-2-enoyl-[acp]. (3R)-3-Hydroxyhexanoyl-[acyl-carrier protein] <=> trans-Hex-2-enoyl-[acp] + H2O (R04954, EC 4.2.1.59). Catalysed by 3-hydroxyacyl-[acyl-carrier-protein] dehydratase: fabZ.
Step 8: trans-Hex-2-enoyl-[acp] => Hexanoyl-[acp]. Hexanoyl-[acp] + NAD+ <=> trans-Hex-2-enoyl-[acp] + NADH + H+ (R04955, EC 1.3.1.9). Catalysed by enoyl-[acyl-carrier protein] reductase I: fabI; enoyl-[acyl-carrier protein] reductase II: FIV45_17765. Alternatively: Hexanoyl-[acp] + NADP+ <=> trans-Hex-2-enoyl-[acp] + NADPH + H+ (R04956, EC 1.3.1.10). Catalysed by enoyl-[acyl-carrier protein] reductase I: fabI.
Step 9: Hexanoyl-[acp] + Malonyl-[acyl-carrier protein] => 3-Oxooctanoyl-[acp]. Hexanoyl-[acp] + Malonyl-[acyl-carrier protein] <=> 3-Oxooctanoyl-[acp] + CO2 + Acyl-carrier protein (R04957, EC 2.3.1.179). Catalysed by 3-oxoacyl-[acyl-carrier-protein] synthase II: fabF.
Step 10: 3-Oxooctanoyl-[acp] => (3R)-3-Hydroxyoctanoyl-[acyl-carrier protein]. (3R)-3-Hydroxyoctanoyl-[acyl-carrier protein] + NADP+ <=> 3-Oxooctanoyl-[acp] + NADPH + H+ (R04536, EC 1.1.1.100). Catalysed by 3-oxoacyl-[acyl-carrier protein] reductase: FIV45_05065, fabG.
Step 11: (3R)-3-Hydroxyoctanoyl-[acyl-carrier protein] => trans-Oct-2-enoyl-[acp]. (3R)-3-Hydroxyoctanoyl-[acyl-carrier protein] <=> trans-Oct-2-enoyl-[acp] + H2O (R04537, EC 4.2.1.59). Catalysed by 3-hydroxyacyl-[acyl-carrier-protein] dehydratase: fabZ.
Step 12: trans-Oct-2-enoyl-[acp] => Octanoyl-[acp]. Octanoyl-[acp] + NAD+ <=> trans-Oct-2-enoyl-[acp] + NADH + H+ (R04958, EC 1.3.1.9). Catalysed by enoyl-[acyl-carrier protein] reductase I: fabI; enoyl-[acyl-carrier protein] reductase II: FIV45_17765. Alternatively: Octanoyl-[acp] + NADP+ <=> trans-Oct-2-enoyl-[acp] + NADPH + H+ (R04959, EC 1.3.1.10). Catalysed by enoyl-[acyl-carrier protein] reductase I: fabI.
Step 13: Octanoyl-[acp] + Malonyl-[acyl-carrier protein] => 3-Oxodecanoyl-[acp]. Octanoyl-[acp] + Malonyl-[acyl-carrier protein] <=> 3-Oxodecanoyl-[acp] + CO2 + Acyl-carrier protein (R04960, EC 2.3.1.179). Catalysed by 3-oxoacyl-[acyl-carrier-protein] synthase II: fabF.
Step 14: 3-Oxodecanoyl-[acp] => (3R)-3-Hydroxydecanoyl-[acyl-carrier protein]. (3R)-3-Hydroxydecanoyl-[acyl-carrier protein] + NADP+ <=> 3-Oxodecanoyl-[acp] + NADPH (R04534, EC 1.1.1.100). Catalysed by 3-oxoacyl-[acyl-carrier protein] reductase: FIV45_05065, fabG.
Step 15: (3R)-3-Hydroxydecanoyl-[acyl-carrier protein] => trans-Dec-2-enoyl-[acp]. (3R)-3-Hydroxydecanoyl-[acyl-carrier protein] <=> trans-Dec-2-enoyl-[acp] + H2O (R04535, EC 4.2.1.59). Catalysed by 3-hydroxyacyl-[acyl-carrier-protein] dehydratase: fabZ.
Step 16: trans-Dec-2-enoyl-[acp] => Decanoyl-[acp]. Decanoyl-[acp] + NAD+ <=> trans-Dec-2-enoyl-[acp] + NADH + H+ (R04961, EC 1.3.1.9). Catalysed by enoyl-[acyl-carrier protein] reductase I: fabI; enoyl-[acyl-carrier protein] reductase II: FIV45_17765. Alternatively: Decanoyl-[acp] + NADP+ <=> trans-Dec-2-enoyl-[acp] + NADPH + H+ (R04962, EC 1.3.1.10). Catalysed by enoyl-[acyl-carrier protein] reductase I: fabI.
Step 17: Decanoyl-[acp] + Malonyl-[acyl-carrier protein] => 3-Oxododecanoyl-[acp]. Decanoyl-[acp] + Malonyl-[acyl-carrier protein] <=> 3-Oxododecanoyl-[acp] + CO2 + Acyl-carrier protein (R04963, EC 2.3.1.179). Catalysed by 3-oxoacyl-[acyl-carrier-protein] synthase II: fabF.
Step 18: 3-Oxododecanoyl-[acp] => (3R)-3-Hydroxydodecanoyl-[acyl-carrier protein]. (3R)-3-Hydroxydodecanoyl-[acyl-carrier protein] + NADP+ <=> 3-Oxododecanoyl-[acp] + NADPH + H+ (R04964, EC 1.1.1.100). Catalysed by 3-oxoacyl-[acyl-carrier protein] reductase: FIV45_05065, fabG.
Step 19: (3R)-3-Hydroxydodecanoyl-[acyl-carrier protein] => trans-Dodec-2-enoyl-[acp]. (3R)-3-Hydroxydodecanoyl-[acyl-carrier protein] <=> trans-Dodec-2-enoyl-[acp] + H2O (R04965, EC 4.2.1.59). Catalysed by 3-hydroxyacyl-[acyl-carrier-protein] dehydratase: fabZ.
Step 20: trans-Dodec-2-enoyl-[acp] => Dodecanoyl-[acyl-carrier protein]. Dodecanoyl-[acyl-carrier protein] + NAD+ <=> trans-Dodec-2-enoyl-[acp] + NADH + H+ (R04724, EC 1.3.1.9). Catalysed by enoyl-[acyl-carrier protein] reductase I: fabI; enoyl-[acyl-carrier protein] reductase II: FIV45_17765. Alternatively: Dodecanoyl-[acyl-carrier protein] + NADP+ <=> trans-Dodec-2-enoyl-[acp] + NADPH + H+ (R04725, EC 1.3.1.10). Catalysed by enoyl-[acyl-carrier protein] reductase I: fabI.
Step 21: Dodecanoyl-[acyl-carrier protein] + Malonyl-[acyl-carrier protein] => 3-Oxotetradecanoyl-[acp]. Dodecanoyl-[acyl-carrier protein] + Malonyl-[acyl-carrier protein] <=> 3-Oxotetradecanoyl-[acp] + CO2 + Acyl-carrier protein (R04726, EC 2.3.1.179). Catalysed by 3-oxoacyl-[acyl-carrier-protein] synthase II: fabF.
Step 22: 3-Oxotetradecanoyl-[acp] => (3R)-3-Hydroxytetradecanoyl-[acyl-carrier protein]. (3R)-3-Hydroxytetradecanoyl-[acyl-carrier protein] + NADP+ <=> 3-Oxotetradecanoyl-[acp] + NADPH + H+ (R04566, EC 1.1.1.100). Catalysed by 3-oxoacyl-[acyl-carrier protein] reductase: FIV45_05065, fabG.
Step 23: (3R)-3-Hydroxytetradecanoyl-[acyl-carrier protein] => trans-Tetradec-2-enoyl-[acp]. (3R)-3-Hydroxytetradecanoyl-[acyl-carrier protein] <=> trans-Tetradec-2-enoyl-[acp] + H2O (R04568, EC 4.2.1.59). Catalysed by 3-hydroxyacyl-[acyl-carrier-protein] dehydratase: fabZ.
Step 24: trans-Tetradec-2-enoyl-[acp] => Tetradecanoyl-[acp]. Tetradecanoyl-[acp] + NAD+ <=> trans-Tetradec-2-enoyl-[acp] + NADH + H+ (R04966, EC 1.3.1.9). Catalysed by enoyl-[acyl-carrier protein] reductase I: fabI; enoyl-[acyl-carrier protein] reductase II: FIV45_17765. Alternatively: Tetradecanoyl-[acp] + NADP+ <=> trans-Tetradec-2-enoyl-[acp] + NADPH + H+ (R04967, EC 1.3.1.10). Catalysed by enoyl-[acyl-carrier protein] reductase I: fabI.
Step 25: Tetradecanoyl-[acp] + Malonyl-[acyl-carrier protein] => 3-Oxohexadecanoyl-[acp]. Tetradecanoyl-[acp] + Malonyl-[acyl-carrier protein] <=> 3-Oxohexadecanoyl-[acp] + CO2 + Acyl-carrier protein (R04968, EC 2.3.1.179). Catalysed by 3-oxoacyl-[acyl-carrier-protein] synthase II: fabF.
Step 26: 3-Oxohexadecanoyl-[acp] => (3R)-3-Hydroxypalmitoyl-[acyl-carrier protein]. (3R)-3-Hydroxypalmitoyl-[acyl-carrier protein] + NADP+ <=> 3-Oxohexadecanoyl-[acp] + NADPH + H+ (R04543, EC 1.1.1.100). Catalysed by 3-oxoacyl-[acyl-carrier protein] reductase: FIV45_05065, fabG.
Step 27: (3R)-3-Hydroxypalmitoyl-[acyl-carrier protein] => trans-Hexadec-2-enoyl-[acp]. (3R)-3-Hydroxypalmitoyl-[acyl-carrier protein] <=> trans-Hexadec-2-enoyl-[acp] + H2O (R04544, EC 4.2.1.59). Catalysed by 3-hydroxyacyl-[acyl-carrier-protein] dehydratase: fabZ.
Step 28: trans-Hexadec-2-enoyl-[acp] => Hexadecanoyl-[acp]. Hexadecanoyl-[acp] + NAD+ <=> trans-Hexadec-2-enoyl-[acp] + NADH + H+ (R04969, EC 1.3.1.9). Catalysed by enoyl-[acyl-carrier protein] reductase I: fabI; enoyl-[acyl-carrier protein] reductase II: FIV45_17765. Alternatively: Hexadecanoyl-[acp] + NADP+ <=> trans-Hexadec-2-enoyl-[acp] + NADPH + H+ (R04970, EC 1.3.1.10). Catalysed by enoyl-[acyl-carrier protein] reductase I: fabI.

Reaction sequence 2 (genes listed for only part of it)
Step 1: Palmitoyl-CoA => trans-Hexadec-2-enoyl-CoA. Palmitoyl-CoA + FAD <=> trans-Hexadec-2-enoyl-CoA + FADH2 (R01279, EC 1.3.8.7). Catalysed by acyl-CoA dehydrogenase: FIV45_13985.
Step 2: trans-Hexadec-2-enoyl-CoA <=> (S)-3-Hydroxyhexadecanoyl-CoA. (S)-3-Hydroxyhexadecanoyl-CoA <=> trans-Hexadec-2-enoyl-CoA + H2O (R04738, EC 4.2.1.17). Catalysed by enoyl-CoA hydratase: FIV45_18350; 3-hydroxyacyl-CoA dehydrogenase / enoyl-CoA hydratase / 3-hydroxybutyryl-CoA epimerase: FIV45_15515.
Step 3: (S)-3-Hydroxyhexadecanoyl-CoA <=> 3-Oxopalmitoyl-CoA. (S)-3-Hydroxyhexadecanoyl-CoA + NAD+ <=> 3-Oxopalmitoyl-CoA + NADH + H+ (R04737, EC 1.1.1.35). Catalysed by 3-hydroxyacyl-CoA dehydrogenase / enoyl-CoA hydratase / 3-hydroxybutyryl-CoA epimerase: FIV45_15515.
Step 4: 3-Oxopalmitoyl-CoA <=> Tetradecanoyl-CoA + Acetyl-CoA. Tetradecanoyl-CoA + Acetyl-CoA <=> CoA + 3-Oxopalmitoyl-CoA (R03991, EC 2.3.1.16). Catalysed by acetyl-CoA acyltransferase: FIV45_02625, FIV45_09145, FIV45_10215.
Step 5: Tetradecanoyl-CoA => trans-Tetradec-2-enoyl-CoA. Tetradecanoyl-CoA + FAD <=> trans-Tetradec-2-enoyl-CoA + FADH2 (R03990, EC 1.3.8.7). Catalysed by acyl-CoA dehydrogenase: FIV45_13985.
Step 6: trans-Tetradec-2-enoyl-CoA <=> (S)-3-Hydroxytetradecanoyl-CoA. (S)-3-Hydroxytetradecanoyl-CoA <=> trans-Tetradec-2-enoyl-CoA + H2O (R04740, EC 4.2.1.17). Catalysed by enoyl-CoA hydratase: FIV45_18350; 3-hydroxyacyl-CoA dehydrogenase / enoyl-CoA hydratase / 3-hydroxybutyryl-CoA epimerase: FIV45_15515.
Step 7: (S)-3-Hydroxytetradecanoyl-CoA <=> 3-Oxotetradecanoyl-CoA. (S)-3-Hydroxytetradecanoyl-CoA + NAD+ <=> 3-Oxotetradecanoyl-CoA + NADH (R04739, EC 1.1.1.35). Catalysed by 3-hydroxyacyl-CoA dehydrogenase / enoyl-CoA hydratase / 3-hydroxybutyryl-CoA epimerase: FIV45_15515.
Step 8: 3-Oxotetradecanoyl-CoA <=> Lauroyl-CoA + Acetyl-CoA. Lauroyl-CoA + Acetyl-CoA <=> CoA + 3-Oxotetradecanoyl-CoA (R03858, EC 2.3.1.16). Catalysed by acetyl-CoA acyltransferase: FIV45_02625, FIV45_09145, FIV45_10215.
Step 9: Lauroyl-CoA => 2-trans-Dodecenoyl-CoA. Lauroyl-CoA + FAD <=> 2-trans-Dodecenoyl-CoA + FADH2 (R03857, EC 1.3.8.7). Catalysed by acyl-CoA dehydrogenase: FIV45_13985.
Step 10: 2-trans-Dodecenoyl-CoA <=> (S)-3-Hydroxydodecanoyl-CoA. (S)-3-Hydroxydodecanoyl-CoA <=> 2-trans-Dodecenoyl-CoA + H2O (R04170, EC 4.2.1.17). Catalysed by enoyl-CoA hydratase: FIV45_18350; 3-hydroxyacyl-CoA dehydrogenase / enoyl-CoA hydratase / 3-hydroxybutyryl-CoA epimerase: FIV45_15515.
Step 11: (S)-3-Hydroxydodecanoyl-CoA <=> 3-Oxododecanoyl-CoA. (S)-3-Hydroxydodecanoyl-CoA + NAD+ <=> 3-Oxododecanoyl-CoA + NADH + H+ (R04741, EC 1.1.1.35). Catalysed by 3-hydroxyacyl-CoA dehydrogenase / enoyl-CoA hydratase / 3-hydroxybutyryl-CoA epimerase: FIV45_15515.
Step 12: 3-Oxododecanoyl-CoA <=> Decanoyl-CoA + Acetyl-CoA. Decanoyl-CoA + Acetyl-CoA <=> CoA + 3-Oxododecanoyl-CoA (R04742, EC 2.3.1.16). Catalysed by acetyl-CoA acyltransferase: FIV45_02625, FIV45_09145, FIV45_10215.
Step 13: Decanoyl-CoA => trans-Dec-2-enoyl-CoA. Decanoyl-CoA + FAD <=> trans-Dec-2-enoyl-CoA + FADH2 (R04754, EC 1.3.8.7). Catalysed by acyl-CoA dehydrogenase: FIV45_13985.
Step 14: trans-Dec-2-enoyl-CoA <=> (S)-Hydroxydecanoyl-CoA. (S)-Hydroxydecanoyl-CoA <=> trans-Dec-2-enoyl-CoA + H2O (R04744, EC 4.2.1.17). Catalysed by enoyl-CoA hydratase: FIV45_18350; 3-hydroxyacyl-CoA dehydrogenase / enoyl-CoA hydratase / 3-hydroxybutyryl-CoA epimerase: FIV45_15515.
Step 15: (S)-Hydroxydecanoyl-CoA <=> 3-Oxodecanoyl-CoA. Reaction R04743. No gene is listed for this step.
Step 16: 3-Oxodecanoyl-CoA <=> Octanoyl-CoA + Acetyl-CoA. Octanoyl-CoA + Acetyl-CoA <=> CoA + 3-Oxodecanoyl-CoA (R03778, EC 2.3.1.16). Catalysed by acetyl-CoA acyltransferase: FIV45_02625, FIV45_09145, FIV45_10215.
Step 17: Octanoyl-CoA => trans-Oct-2-enoyl-CoA. Octanoyl-CoA + FAD <=> trans-Oct-2-enoyl-CoA + FADH2 (R03777, EC 1.3.8.7). Catalysed by acyl-CoA dehydrogenase: FIV45_13985.
Step 18: trans-Oct-2-enoyl-CoA <=> (S)-3-Hydroxyoctanoyl-CoA. (S)-3-Hydroxyoctanoyl-CoA <=> trans-Oct-2-enoyl-CoA + H2O (R04746, EC 4.2.1.17). Catalysed by enoyl-CoA hydratase: FIV45_18350; 3-hydroxyacyl-CoA dehydrogenase / enoyl-CoA hydratase / 3-hydroxybutyryl-CoA epimerase: FIV45_15515.
Step 19: (S)-3-Hydroxyoctanoyl-CoA <=> 3-Oxooctanoyl-CoA. (S)-3-Hydroxyoctanoyl-CoA + NAD+ <=> 3-Oxooctanoyl-CoA + NADH + H+ (R04745, EC 1.1.1.35). Catalysed by 3-hydroxyacyl-CoA dehydrogenase / enoyl-CoA hydratase / 3-hydroxybutyryl-CoA epimerase: FIV45_15515.
Step 20: 3-Oxooctanoyl-CoA <=> Hexanoyl-CoA + Acetyl-CoA. Hexanoyl-CoA + Acetyl-CoA <=> CoA + 3-Oxooctanoyl-CoA (R04747, EC 2.3.1.16). Catalysed by acetyl-CoA acyltransferase: FIV45_02625, FIV45_09145, FIV45_10215.
Step 21: Hexanoyl-CoA => trans-Hex-2-enoyl-CoA. Hexanoyl-CoA + FAD <=> trans-Hex-2-enoyl-CoA + FADH2 (R04751, EC 1.3.8.7). Catalysed by acyl-CoA dehydrogenase: FIV45_13985.
Step 22: trans-Hex-2-enoyl-CoA <=> (S)-Hydroxyhexanoyl-CoA. (S)-Hydroxyhexanoyl-CoA <=> trans-Hex-2-enoyl-CoA + H2O (R04749, EC 4.2.1.17). Catalysed by enoyl-CoA hydratase: FIV45_18350; 3-hydroxyacyl-CoA dehydrogenase / enoyl-CoA hydratase / 3-hydroxybutyryl-CoA epimerase: FIV45_15515.
Step 23: (S)-Hydroxyhexanoyl-CoA <=> 3-Oxohexanoyl-CoA. (S)-Hydroxyhexanoyl-CoA + NAD+ <=> 3-Oxohexanoyl-CoA + NADH + H+ (R04748, EC 1.1.1.35). Catalysed by 3-hydroxyacyl-CoA dehydrogenase / enoyl-CoA hydratase / 3-hydroxybutyryl-CoA epimerase: FIV45_15515.
Step 24: 3-Oxohexanoyl-CoA <=> Butanoyl-CoA + Acetyl-CoA. Acetyl-CoA + Butanoyl-CoA <=> CoA + 3-Oxohexanoyl-CoA (R01177, EC 2.3.1.16, 2.3.1.9). Catalysed by acetyl-CoA C-acetyltransferase: FIV45_02625, FIV45_02735, FIV45_03895, FIV45_05540, FIV45_09145, FIV45_10215, FIV45_10460, FIV45_10465, FIV45_12435, FIV45_15510.
Step 25: Butanoyl-CoA <=> Crotonoyl-CoA. Butanoyl-CoA + FAD <=> FADH2 + Crotonoyl-CoA (R01175, EC 1.3.8.7). Catalysed by acyl-CoA dehydrogenase: FIV45_13985.
Step 26: Crotonoyl-CoA <=> (S)-3-Hydroxybutanoyl-CoA. (S)-3-Hydroxybutanoyl-CoA <=> Crotonoyl-CoA + H2O (R03026, EC 4.2.1.17). Catalysed by enoyl-CoA hydratase: FIV45_18350; 3-hydroxyacyl-CoA dehydrogenase / enoyl-CoA hydratase / 3-hydroxybutyryl-CoA epimerase: FIV45_15515.
Step 27: (S)-3-Hydroxybutanoyl-CoA <=> Acetoacetyl-CoA. (S)-3-Hydroxybutanoyl-CoA + NAD+ <=> Acetoacetyl-CoA + NADH + H+ (R01975, EC 1.1.1.35). Catalysed by 3-hydroxyacyl-CoA dehydrogenase / enoyl-CoA hydratase / 3-hydroxybutyryl-CoA epimerase: FIV45_15515.
Step 28: Acetoacetyl-CoA <=> Acetyl-CoA. 2 Acetyl-CoA <=> CoA + Acetoacetyl-CoA (R00238, EC 2.3.1.16, 2.3.1.9). Catalysed by acetyl-CoA C-acetyltransferase: FIV45_02625, FIV45_02735, FIV45_03895, FIV45_05540, FIV45_09145, FIV45_10215, FIV45_10460, FIV45_10465, FIV45_12435, FIV45_15510.

Reaction sequence 3 (genes listed for only part of it)
Step 1: Acetyl-CoA => Malonyl-CoA. ATP + Acetyl-CoA + HCO3- <=> ADP + Orthophosphate + Malonyl-CoA (R00742, EC 6.4.1.2). Catalysed by acetyl-CoA carboxylase, biotin carboxylase subunit: accC (FIV45_09405); acetyl-CoA carboxylase carboxyl transferase subunit alpha: FIV45_17860; acetyl-CoA carboxylase carboxyl transferase subunit beta: FIV45_01010; acetyl-CoA carboxylase biotin carboxyl carrier protein: accB (FIV45_09400).
Step 2: Malonyl-CoA => Malonyl-[acyl-carrier protein]. Malonyl-CoA + Acyl-carrier protein <=> CoA + Malonyl-[acyl-carrier protein] (R01626, EC 2.3.1.39). Catalysed by [acyl-carrier-protein] S-malonyltransferase: fabD (FIV45_07090).
Step 3: From the substrate of step 1: Acetyl-CoA => Acetyl-[acyl-carrier protein]. Reaction R01624. No gene is listed for this step.
Step 4: Acetyl-[acyl-carrier protein] + Malonyl-[acyl-carrier protein] => Acetoacetyl-[acp]. Reaction R04355 (fabF), as in step 1 of reaction sequence 1.
* Alternative to steps 3-4: Acetyl-CoA + Malonyl-[acyl-carrier protein] => Acetoacetyl-[acp]. Acetyl-CoA + Malonyl-[acyl-carrier protein] <=> Acetoacetyl-[acp] + CoA + CO2 (R10707, EC 2.3.1.180). Catalysed by 3-oxoacyl-[acyl-carrier-protein] synthase III: FIV45_08935.

Further reactions
* Hexadecanoic acid => Palmitoyl-CoA. ATP + Hexadecanoic acid + CoA <=> AMP + Palmitoyl-CoA + Diphosphate (R01280, EC 6.2.1.3). Catalysed by long-chain-fatty-acid---CoA ligase: FIV45_05745, FIV45_16805.
* Hexadecanoyl-[acp] => 3-Oxostearoyl-[acp]. Hexadecanoyl-[acp] + Malonyl-[acyl-carrier protein] <=> 3-Oxostearoyl-[acp] + Acyl-carrier protein + CO2 (R07762, EC 2.3.1.179). Catalysed by 3-oxoacyl-[acyl-carrier-protein] synthase II: fabF.
* 3-Oxostearoyl-[acp] => (3R)-3-Hydroxyoctadecanoyl-[acyl-carrier protein]. 3-Oxostearoyl-[acp] + NADPH + H+ <=> (3R)-3-Hydroxyoctadecanoyl-[acyl-carrier protein] + NADP+ (R07763, EC 1.1.1.100). Catalysed by 3-oxoacyl-[acyl-carrier protein] reductase: FIV45_05065, fabG.
* (3R)-3-Hydroxyoctadecanoyl-[acyl-carrier protein] => (2E)-Octadecenoyl-[acp]. (3R)-3-Hydroxyoctadecanoyl-[acyl-carrier protein] <=> (2E)-Octadecenoyl-[acp] + H2O (R07764, EC 2.3.1.-, 4.2.1.-). Catalysed by 3-hydroxyacyl-[acyl-carrier-protein] dehydratase: fabZ.
* (2E)-Octadecenoyl-[acp] => Octadecanoyl-[acyl-carrier protein]. (2E)-Octadecenoyl-[acp] + NADH + H+ <=> Octadecanoyl-[acyl-carrier protein] + NAD+ (R07765, EC 1.3.1.9). Catalysed by enoyl-[acyl-carrier protein] reductase I: fabI; enoyl-[acyl-carrier protein] reductase II: FIV45_17765.

This pathway is Fatty acid metabolism - Paremcibacter congregatus.
KEGG pathway ecog01212
Class: Pathway map

Modules complete in this genome
* beta-Oxidation, acyl-CoA synthesis (M00086)
* Fatty acid biosynthesis, initiation (M00082)
* Fatty acid biosynthesis, elongation (M00083)
* beta-Oxidation (M00087)
